Phenylalanine metabolism in Capnocytophaga gingivalis
Subsystem of 1017.4 (emmamglass/Bacterial_Pathogens_GENRE_Database), a genome-scale metabolic model of Capnocytophaga gingivalis. It holds 11 reactions and 11 genes.
The model file names no subsystems; reactions are grouped by the subsystem or pathway that their identifiers have in BiGG, VMH, KEGG or MetaCyc, so a group may be only a fragment of its pathway.
Identifiers like kos:KORDIASMS9_00271 are KEGG genes, often of other species, which seem to stand in for this genome's matching genes.

1. 2-oxepin-2(3H)-ylideneacetyl-CoA hydrolyase (rxn16677_c), EC 3.3.2.12, 3.7.1.16
   2-Oxepin-2(3H)-ylideneacetyl-CoA + H2O ⇌ (5Z)-3,8-dioxooct-5-enoyl-CoA  (cytosol)
   Genes: kos:KORDIASMS9_00271

2. 3-Oxo-5,6-Dehydrosuberyl-Coa Semialdehyde:Nadp+ Oxidoreductase (rxn16661_c), EC 1.17.1.7, 1.2.1.91
   (5Z)-3,8-dioxooct-5-enoyl-CoA + H2O + NADP ⇌ (5Z)-7-carboxy-3-oxohept-5-enoyl-CoA + NADPH + 2 H+  (cytosol)
   Genes: kos:KORDIASMS9_00271

3. 2-hydroxy-6-ketononotrienedioate hydrolase (rxn04604_c), EC 3.7.1.-, 3.7.1.14
   2-Hydroxy-6-ketononatrienedioate + H2O → Oxopent-4-enoate + H+ + Fumarate  (cytosol)
   Genes: mlt:VC82_2100

4. 2-Hydroxy-6-Oxonona-2,4-Diene-1,9-Dioate Succinylhydrolase (rxn01895_c), EC 3.7.1.-, 3.7.1.14
   2-Hydroxy-6-oxonona-2,4-diene-1,9-dioate + H2O → Succinate + H+ + Oxopent-4-enoate  (cytosol)
   Genes: mlt:VC82_2100

5. 2-phenylacetamide amidohydrolase (rxn32389_c), EC 3.5.1.4
   2-Phenylacetamide + H2O + H+ ⇌ NH3 + PACT  (cytosol)
   Genes: lagg:B0E33_10030

6. Phenylacetate-Coa Ligase (rxn30045_c), EC 6.2.1.30
   PACT + ATP + CoA → PPi + AMP + 2 H+ + Phenylacetyl-CoA  (cytosol)
   Genes: cgh:CGC50_01035 or dba:Dbac_1405

7. phenylacetyl-CoA:quinone oxidoreductase (rxn04999_c), EC 1.17.5.1
   2 Chinone + Phenylacetyl-CoA + H2O ⇌ Phenylglyoxylyl-CoA + 2 Quinol  (cytosol)
   Genes: azo:azo1947

8. phenylglyoxylyl-CoA hydrolase (rxn05047_c), EC 3.1.2.25
   H2O + Phenylglyoxylyl-CoA → Benzoylformate + CoA + H+  (cytosol)
   Genes: azo:azo1947

9. Phenylacetyl-Coa:Oxygen Oxidoreductase (1,2-Epoxidizing) (rxn16679_c), EC 1.14.13.149
   NADPH + O2 + H+ + Phenylacetyl-CoA → 2-(1,2-Epoxy-1,2-dihydrophenyl)acetyl-CoA + H2O + NADP  (cytosol)
   Genes: cgh:CGC50_03710 or hye:AM218_04465

10. Phenylalanine Transaminase (rxn38254_c), EC 2.6.1.1, 2.6.1.5, 2.6.1.57
   Phenylpyruvate + L-Glutamate ⇌ L-Phenylalanine + 2-Oxoglutarate  (cytosol)
   Genes: cgh:CGC50_03780 or mdv:C5Q96_00430

11. Caffeoyl-CoA O-methyltransferase (rxn33688_c), EC 2.1.1.104
   Caffeoyl-CoA + S-Adenosyl-L-methionine ⇌ Feruloyl-CoA + S-Adenosyl-homocysteine + H+  (cytosol)
   Genes: cgh:CGC50_08375